A KEGG organism pathway
Organism: Oceanithermus profundus (Prokaryotes > Bacteria > Deinococcota > Oceanithermus) (part 3 of 6)
The steps and any description are KEGG's general ones. This genome's genes are matched to them by orthology.

Reaction sequence 35 (genes listed for only part of it)
1. 5-Phospho-alpha-D-ribose 1-diphosphate + L-Glutamine <=> 5-Phosphoribosylamine. 5-Phosphoribosylamine + Diphosphate + L-Glutamate <=> L-Glutamine + 5-Phospho-alpha-D-ribose 1-diphosphate + H2O (R01072, EC 2.4.2.14). Catalysed by amidophosphoribosyltransferase: Ocepr_0688.
2. 5-Phosphoribosylamine <=> 5'-Phosphoribosylglycinamide. ATP + 5-Phosphoribosylamine + Glycine <=> ADP + Orthophosphate + 5'-Phosphoribosylglycinamide (R04144, EC 6.3.4.13). Catalysed by phosphoribosylamine---glycine ligase: Ocepr_0689.
3. 5'-Phosphoribosylglycinamide <=> 5'-Phosphoribosyl-N-formylglycinamide. 10-Formyltetrahydrofolate + 5'-Phosphoribosylglycinamide <=> Tetrahydrofolate + 5'-Phosphoribosyl-N-formylglycinamide (R04325, EC 2.1.2.2). Catalysed by phosphoribosylglycinamide formyltransferase 1: Ocepr_0691.
4. 5'-Phosphoribosyl-N-formylglycinamide <=> 2-(Formamido)-N1-(5'-phosphoribosyl)acetamidine. ATP + 5'-Phosphoribosyl-N-formylglycinamide + L-Glutamine + H2O <=> ADP + Orthophosphate + 2-(Formamido)-N1-(5'-phosphoribosyl)acetamidine + L-Glutamate (R04463, EC 6.3.5.3). Catalysed by phosphoribosylformylglycinamidine synthase: Ocepr_0685.
5. 2-(Formamido)-N1-(5'-phosphoribosyl)acetamidine <=> Aminoimidazole ribotide. ATP + 2-(Formamido)-N1-(5'-phosphoribosyl)acetamidine <=> ADP + Orthophosphate + Aminoimidazole ribotide (R04208, EC 6.3.3.1). Catalysed by phosphoribosylformylglycinamidine cyclo-ligase: Ocepr_0690.
6. Aminoimidazole ribotide <=> 5-Carboxyamino-1-(5-phospho-D-ribosyl)imidazole. Reaction R07404. No gene is listed for this step.
7. 5-Carboxyamino-1-(5-phospho-D-ribosyl)imidazole <=> 1-(5-Phospho-D-ribosyl)-5-amino-4-imidazolecarboxylate (R07405, EC 5.4.99.18). Catalysed by 5-(carboxyamino)imidazole ribonucleotide mutase: Ocepr_0687.
8. 1-(5-Phospho-D-ribosyl)-5-amino-4-imidazolecarboxylate <=> 1-(5'-Phosphoribosyl)-5-amino-4-(N-succinocarboxamide)-imidazole. ATP + 1-(5-Phospho-D-ribosyl)-5-amino-4-imidazolecarboxylate + L-Aspartate <=> ADP + Orthophosphate + 1-(5'-Phosphoribosyl)-5-amino-4-(N-succinocarboxamide)-imidazole (R04591, EC 6.3.2.6). Catalysed by phosphoribosylaminoimidazole-succinocarboxamide synthase: Ocepr_0686.
9. 1-(5'-Phosphoribosyl)-5-amino-4-(N-succinocarboxamide)-imidazole <=> 1-(5'-Phosphoribosyl)-5-amino-4-imidazolecarboxamide. 1-(5'-Phosphoribosyl)-5-amino-4-(N-succinocarboxamide)-imidazole <=> Fumarate + 1-(5'-Phosphoribosyl)-5-amino-4-imidazolecarboxamide (R04559, EC 4.3.2.2). Catalysed by adenylosuccinate lyase: Ocepr_0379.
10. 1-(5'-Phosphoribosyl)-5-amino-4-imidazolecarboxamide <=> 1-(5'-Phosphoribosyl)-5-formamido-4-imidazolecarboxamide. 10-Formyltetrahydrofolate + 1-(5'-Phosphoribosyl)-5-amino-4-imidazolecarboxamide <=> Tetrahydrofolate + 1-(5'-Phosphoribosyl)-5-formamido-4-imidazolecarboxamide (R04560, EC 2.1.2.3). Catalysed by phosphoribosylaminoimidazolecarboxamide formyltransferase / IMP cyclohydrolase: IMP cyclohydrolase (Ocepr_0845).
11. 1-(5'-Phosphoribosyl)-5-formamido-4-imidazolecarboxamide <=> IMP. IMP + H2O <=> 1-(5'-Phosphoribosyl)-5-formamido-4-imidazolecarboxamide (R01127, EC 3.5.4.10). Catalysed by phosphoribosylaminoimidazolecarboxamide formyltransferase / IMP cyclohydrolase: IMP cyclohydrolase.

Reaction sequence 36 (genes listed for only part of it)
1. GTP <=> Formamidopyrimidine nucleoside triphosphate. GTP + H2O <=> Formamidopyrimidine nucleoside triphosphate (R00428, EC 3.5.4.16). Catalysed by GTP cyclohydrolase IA: Ocepr_1735.
2. Formamidopyrimidine nucleoside triphosphate <=> 2,5-Diaminopyrimidine nucleoside triphosphate. Formamidopyrimidine nucleoside triphosphate + H2O <=> 2,5-Diaminopyrimidine nucleoside triphosphate + Formate (R05046, EC 3.5.4.16). Catalysed by GTP cyclohydrolase IA: Ocepr_1735.
3. 2,5-Diaminopyrimidine nucleoside triphosphate <=> 2,5-Diamino-6-(5'-triphosphoryl-3',4'-trihydroxy-2'-oxopentyl)-amino-4-oxopyrimidine (R05048, EC 3.5.4.16). Catalysed by GTP cyclohydrolase IA: Ocepr_1735.
4. 2,5-Diamino-6-(5'-triphosphoryl-3',4'-trihydroxy-2'-oxopentyl)-amino-4-oxopyrimidine <=> 7,8-Dihydroneopterin 3'-triphosphate. 7,8-Dihydroneopterin 3'-triphosphate + H2O <=> 2,5-Diamino-6-(5'-triphosphoryl-3',4'-trihydroxy-2'-oxopentyl)-amino-4-oxopyrimidine (R04639, EC 3.5.4.16). Catalysed by GTP cyclohydrolase IA: Ocepr_1735.
5. 7,8-Dihydroneopterin 3'-triphosphate <=> Dihydroneopterin phosphate. Reaction R04638. No gene is listed for this step.
6. Dihydroneopterin phosphate <=> 7,8-Dihydroneopterin. Reaction R04621. No gene is listed for this step.
7. 7,8-Dihydroneopterin <=> 6-(Hydroxymethyl)-7,8-dihydropterin. 7,8-Dihydroneopterin <=> Glycolaldehyde + 6-(Hydroxymethyl)-7,8-dihydropterin (R03504, EC 4.1.2.25). Catalysed by 7,8-dihydroneopterin aldolase/epimerase/oxygenase: Ocepr_1871.
8. 6-(Hydroxymethyl)-7,8-dihydropterin <=> 6-Hydroxymethyl-7,8-dihydropterin diphosphate. ATP + 6-(Hydroxymethyl)-7,8-dihydropterin <=> AMP + 6-Hydroxymethyl-7,8-dihydropterin diphosphate (R03503, EC 2.7.6.3). Catalysed by 2-amino-4-hydroxy-6-hydroxymethyldihydropteridine diphosphokinase: Ocepr_1873.
9. From the product of step 7: 6-(Hydroxymethyl)-7,8-dihydropterin <=> Dihydropteroate. 6-(Hydroxymethyl)-7,8-dihydropterin + 4-Aminobenzoate <=> Dihydropteroate + H2O (R03066, EC 2.5.1.15). Catalysed by dihydropteroate synthase: Ocepr_1870.
10. From the product of step 8: 6-Hydroxymethyl-7,8-dihydropterin diphosphate <=> Dihydropteroate. 6-Hydroxymethyl-7,8-dihydropterin diphosphate + 4-Aminobenzoate <=> Diphosphate + Dihydropteroate (R03067, EC 2.5.1.15). Catalysed by dihydropteroate synthase: Ocepr_1870.
11. Dihydropteroate <=> Dihydrofolate. ATP + Dihydropteroate + L-Glutamate <=> ADP + Orthophosphate + Dihydrofolate (R02237, EC 6.3.2.12, 6.3.2.17). Catalysed by dihydrofolate synthase / folylpolyglutamate synthase: Ocepr_0875, Ocepr_1874.
12. Dihydrofolate <=> Tetrahydrofolate. Reaction R00936 or R00939. No gene is listed for this step.

Reaction sequence 37 (genes listed for only part of it)
1. L-Glutamate <=> L-Glutamyl-tRNA(Glu). tRNA(Glu) + L-Glutamate + ATP <=> L-Glutamyl-tRNA(Glu) + Diphosphate + AMP (R05578, EC 6.1.1.17). Catalysed by glutamyl-tRNA synthetase: Ocepr_0759.
2. L-Glutamyl-tRNA(Glu) <=> (S)-4-Amino-5-oxopentanoate. L-Glutamyl-tRNA(Glu) + NADPH + H+ <=> (S)-4-Amino-5-oxopentanoate + tRNA(Glu) + NADP+ (R04109, EC 1.2.1.70). Catalysed by glutamyl-tRNA reductase: Ocepr_1588.
3. (S)-4-Amino-5-oxopentanoate <=> 5-Aminolevulinate. 5-Aminolevulinate <=> (S)-4-Amino-5-oxopentanoate (R02272, EC 5.4.3.8). Catalysed by glutamate-1-semialdehyde 2,1-aminomutase: Ocepr_0939.
4. 5-Aminolevulinate <=> Porphobilinogen. 2 5-Aminolevulinate <=> Porphobilinogen + 2 H2O (R00036, EC 4.2.1.24). Catalysed by porphobilinogen synthase: Ocepr_1377.
5. Porphobilinogen <=> Hydroxymethylbilane. 4 Porphobilinogen + H2O <=> Hydroxymethylbilane + 4 Ammonia (R00084, EC 2.5.1.61). Catalysed by hydroxymethylbilane synthase: Ocepr_1876.
6. Hydroxymethylbilane <=> Uroporphyrinogen III. Hydroxymethylbilane <=> Uroporphyrinogen III + H2O (R03165, EC 4.2.1.75). Catalysed by uroporphyrinogen-III synthase: Ocepr_1589.
7. Uroporphyrinogen III <=> Coproporphyrinogen III. Uroporphyrinogen III <=> Coproporphyrinogen III + 4 CO2 (R03197, EC 4.1.1.37). Catalysed by uroporphyrinogen decarboxylase: Ocepr_1051.
8. Coproporphyrinogen III <=> Protoporphyrinogen IX. Reaction R03220 or R06895. No gene is listed for this step.
9. Protoporphyrinogen IX <=> Protoporphyrin. Protoporphyrinogen IX + 3 Oxygen <=> Protoporphyrin + 3 Hydrogen peroxide (R03222, EC 1.3.3.4). Catalysed by protoporphyrinogen/coproporphyrinogen III oxidase: Ocepr_1049.
10. Protoporphyrin <=> Heme. Protoporphyrin + Fe2+ <=> Heme + 2 H+ (R00310, EC 4.98.1.1). Catalysed by protoporphyrin/coproporphyrin ferrochelatase: Ocepr_1050.

Reaction sequence 38
1. ADP <=> dADP. dADP + Thioredoxin disulfide + H2O <=> Thioredoxin + ADP (R02017, EC 1.17.4.1). Catalysed by ribonucleoside-diphosphate reductase alpha chain: Ocepr_1486, Ocepr_2267.
2. dADP <=> dATP. ATP + dADP <=> ADP + dATP (R01137, EC 2.7.4.6). Catalysed by nucleoside-diphosphate kinase: Ocepr_2116.
3. New starting compound: GDP <=> dGDP. dGDP + Thioredoxin disulfide + H2O <=> GDP + Thioredoxin (R02019, EC 1.17.4.1). Catalysed by ribonucleoside-diphosphate reductase alpha chain: Ocepr_1486, Ocepr_2267.
4. dGDP <=> dGTP. ATP + dGDP <=> ADP + dGTP (R01857, EC 2.7.4.6). Catalysed by nucleoside-diphosphate kinase: Ocepr_2116.
5. New starting compound: CDP <=> dCDP. dCDP + Thioredoxin disulfide + H2O <=> Thioredoxin + CDP (R02024, EC 1.17.4.1). Catalysed by ribonucleoside-diphosphate reductase alpha chain: Ocepr_1486, Ocepr_2267.
6. dCDP <=> dCTP. ATP + dCDP <=> ADP + dCTP (R02326, EC 2.7.4.6). Catalysed by nucleoside-diphosphate kinase: Ocepr_2116.
7. New starting compound: UDP <=> dUDP. dUDP + Thioredoxin disulfide + H2O <=> Thioredoxin + UDP (R02018, EC 1.17.4.1). Catalysed by ribonucleoside-diphosphate reductase alpha chain: Ocepr_1486, Ocepr_2267.
8. dUDP <=> dUTP. ATP + dUDP <=> ADP + dUTP (R02331, EC 2.7.4.6). Catalysed by nucleoside-diphosphate kinase: Ocepr_2116.

Reaction sequence 39 (genes listed for only part of it)
1. L-Leucine <=> 4-Methyl-2-oxopentanoate. L-Leucine + 2-Oxoglutarate <=> 4-Methyl-2-oxopentanoate + L-Glutamate (R01090, EC 2.6.1.42). Catalysed by branched-chain amino acid aminotransferase: Ocepr_1966.
2. 4-Methyl-2-oxopentanoate + Enzyme N6-(lipoyl)lysine => [Dihydrolipoyllysine-residue (2-methylpropanoyl)transferase] S-(3-methylbutanoyl)dihydrolipoyllysine. 4-Methyl-2-oxopentanoate + Thiamin diphosphate <=> 3-Methyl-1-hydroxybutyl-ThPP + CO2 (R07601, EC 1.2.4.4). Catalysed by 2-oxoisovalerate dehydrogenase E1 component subunit alpha: Ocepr_1750; 2-oxoisovalerate dehydrogenase E1 component subunit beta: Ocepr_1751. Then: 3-Methyl-1-hydroxybutyl-ThPP + Enzyme N6-(lipoyl)lysine <=> [Dihydrolipoyllysine-residue (2-methylpropanoyl)transferase] S-(3-methylbutanoyl)dihydrolipoyllysine + Thiamin diphosphate (R07602, EC 1.2.4.4). Catalysed by 2-oxoisovalerate dehydrogenase E1 component subunit alpha: Ocepr_1750; 2-oxoisovalerate dehydrogenase E1 component subunit beta: Ocepr_1751.
3. [Dihydrolipoyllysine-residue (2-methylpropanoyl)transferase] S-(3-methylbutanoyl)dihydrolipoyllysine <=> 3-Methylbutanoyl-CoA + Enzyme N6-(dihydrolipoyl)lysine. 3-Methylbutanoyl-CoA + Enzyme N6-(dihydrolipoyl)lysine <=> CoA + [Dihydrolipoyllysine-residue (2-methylpropanoyl)transferase] S-(3-methylbutanoyl)dihydrolipoyllysine (R04097, EC 2.3.1.168). Catalysed by 2-oxoisovalerate dehydrogenase E2 component (dihydrolipoyl transacylase): Ocepr_1752.
4. Enzyme N6-(dihydrolipoyl)lysine <=> Enzyme N6-(lipoyl)lysine. Reaction R07618 (Ocepr_1753), as in step 6 of reaction sequence 2.
5. From the product of step 3: 3-Methylbutanoyl-CoA <=> 3-Methylcrotonyl-CoA. 3-Methylbutanoyl-CoA + FAD <=> 3-Methylcrotonyl-CoA + FADH2 (R04095, EC 1.3.8.7). Catalysed by acyl-CoA dehydrogenase: Ocepr_1721.
6. 3-Methylcrotonyl-CoA <=> 3-Methylglutaconyl-CoA. Reaction R04138. No gene is listed for this step.
7. 3-Methylglutaconyl-CoA <=> (S)-3-Hydroxy-3-methylglutaryl-CoA. (S)-3-Hydroxy-3-methylglutaryl-CoA <=> 3-Methylglutaconyl-CoA + H2O (R02085, EC 4.2.1.18). Catalysed by methylglutaconyl-CoA hydratase: Ocepr_1996.
8. (S)-3-Hydroxy-3-methylglutaryl-CoA <=> Acetoacetate. (S)-3-Hydroxy-3-methylglutaryl-CoA <=> Acetyl-CoA + Acetoacetate (R01360, EC 4.1.3.4). Catalysed by hydroxymethylglutaryl-CoA lyase: Ocepr_1340.

Reaction sequence 40 (genes listed for only part of it)
1. D-Glyceraldehyde 3-phosphate + Pyruvate <=> 1-Deoxy-D-xylulose 5-phosphate. Pyruvate + D-Glyceraldehyde 3-phosphate <=> 1-Deoxy-D-xylulose 5-phosphate + CO2 (R05636, EC 2.2.1.7). Catalysed by 1-deoxy-D-xylulose-5-phosphate synthase: Ocepr_1962.
2. 1-Deoxy-D-xylulose 5-phosphate <=> 2-C-Methyl-D-erythritol 4-phosphate. 2-C-Methyl-D-erythritol 4-phosphate + NADP+ <=> 1-Deoxy-D-xylulose 5-phosphate + NADPH + H+ (R05688, EC 1.1.1.267). Catalysed by 1-deoxy-D-xylulose-5-phosphate reductoisomerase: Ocepr_1090.
3. 2-C-Methyl-D-erythritol 4-phosphate <=> 4-(Cytidine 5'-diphospho)-2-C-methyl-D-erythritol. 2-C-Methyl-D-erythritol 4-phosphate + CTP <=> 4-(Cytidine 5'-diphospho)-2-C-methyl-D-erythritol + Diphosphate (R05633, EC 2.7.7.60). Catalysed by 2-C-methyl-D-erythritol 4-phosphate cytidylyltransferase: Ocepr_0362.
4. 4-(Cytidine 5'-diphospho)-2-C-methyl-D-erythritol <=> 2-Phospho-4-(cytidine 5'-diphospho)-2-C-methyl-D-erythritol. 4-(Cytidine 5'-diphospho)-2-C-methyl-D-erythritol + ATP <=> 2-Phospho-4-(cytidine 5'-diphospho)-2-C-methyl-D-erythritol + ADP (R05634, EC 2.7.1.148). Catalysed by 4-diphosphocytidyl-2-C-methyl-D-erythritol kinase: Ocepr_1957.
5. 2-Phospho-4-(cytidine 5'-diphospho)-2-C-methyl-D-erythritol <=> 2-C-Methyl-D-erythritol 2,4-cyclodiphosphate. 2-Phospho-4-(cytidine 5'-diphospho)-2-C-methyl-D-erythritol <=> 2-C-Methyl-D-erythritol 2,4-cyclodiphosphate + CMP (R05637, EC 4.6.1.12). Catalysed by 2-C-methyl-D-erythritol 2,4-cyclodiphosphate synthase: Ocepr_0009.
6. 2-C-Methyl-D-erythritol 2,4-cyclodiphosphate <=> 1-Hydroxy-2-methyl-2-butenyl 4-diphosphate. 2-C-Methyl-D-erythritol 2,4-cyclodiphosphate + 2 Reduced ferredoxin <=> 1-Hydroxy-2-methyl-2-butenyl 4-diphosphate + H2O + 2 Oxidized ferredoxin (R08689, EC 1.17.7.1). Catalysed by (E)-4-hydroxy-3-methylbut-2-enyl-diphosphate synthase: Ocepr_1547. Alternatively: 1-Hydroxy-2-methyl-2-butenyl 4-diphosphate + H2O + Oxidized flavodoxin <=> 2-C-Methyl-D-erythritol 2,4-cyclodiphosphate + Reduced flavodoxin (R10859, EC 1.17.7.3). Catalysed by (E)-4-hydroxy-3-methylbut-2-enyl-diphosphate synthase: Ocepr_1547.
7. 1-Hydroxy-2-methyl-2-butenyl 4-diphosphate <=> Isopentenyl diphosphate. 1-Hydroxy-2-methyl-2-butenyl 4-diphosphate + 2 Reduced ferredoxin + 2 H+ <=> Isopentenyl diphosphate + 2 Oxidized ferredoxin + H2O (R05884, EC 1.17.7.4). Catalysed by 4-hydroxy-3-methylbut-2-en-1-yl diphosphate reductase: Ocepr_0064.
8. Isopentenyl diphosphate <=> Dimethylallyl diphosphate. Reaction R01123. No gene is listed for this step.

Reaction sequence 41 (genes listed for only part of it)
1. Malonyl-[acyl-carrier protein] <=> Malonyl-[acp] methyl ester. Reaction R09543. No gene is listed for this step.
2. Malonyl-[acp] methyl ester <=> 3-Ketoglutaryl-[acp] methyl ester. Malonyl-[acp] methyl ester + Malonyl-[acyl-carrier protein] <=> 3-Ketoglutaryl-[acp] methyl ester + CO2 + Acyl-carrier protein (R10115, EC 2.3.1.179). Catalysed by 3-oxoacyl-[acyl-carrier-protein] synthase II: Ocepr_1370.
3. 3-Ketoglutaryl-[acp] methyl ester <=> 3-Hydroxyglutaryl-[acp] methyl ester. 3-Ketoglutaryl-[acp] methyl ester + NADPH + H+ <=> 3-Hydroxyglutaryl-[acp] methyl ester + NADP+ (R10116, EC 1.1.1.100). Catalysed by 3-oxoacyl-[acyl-carrier protein] reductase: Ocepr_1368, Ocepr_1573, Ocepr_1736.
4. 3-Hydroxyglutaryl-[acp] methyl ester <=> Enoylglutaryl-[acp] methyl ester. 3-Hydroxyglutaryl-[acp] methyl ester <=> Enoylglutaryl-[acp] methyl ester + H2O (R10117, EC 4.2.1.59). Catalysed by 3-hydroxyacyl-[acyl-carrier-protein] dehydratase: Ocepr_2089.
5. Enoylglutaryl-[acp] methyl ester <=> Glutaryl-[acp] methyl ester. Enoylglutaryl-[acp] methyl ester + NADPH + H+ <=> Glutaryl-[acp] methyl ester + NADP+ (R10118, EC 1.3.1.10). Catalysed by enoyl-[acyl-carrier protein] reductase I: Ocepr_2031.
6. Glutaryl-[acp] methyl ester <=> 3-Ketopimeloyl-[acp] methyl ester. Glutaryl-[acp] methyl ester + Malonyl-[acyl-carrier protein] <=> 3-Ketopimeloyl-[acp] methyl ester + CO2 + Acyl-carrier protein (R10119, EC 2.3.1.179). Catalysed by 3-oxoacyl-[acyl-carrier-protein] synthase II: Ocepr_1370.
7. 3-Ketopimeloyl-[acp] methyl ester <=> 3-Hydroxypimeloyl-[acp] methyl ester. 3-Ketopimeloyl-[acp] methyl ester + NADPH + H+ <=> 3-Hydroxypimeloyl-[acp] methyl ester + NADP+ (R10120, EC 1.1.1.100). Catalysed by 3-oxoacyl-[acyl-carrier protein] reductase: Ocepr_1368, Ocepr_1573, Ocepr_1736.
8. 3-Hydroxypimeloyl-[acp] methyl ester <=> Enoylpimeloyl-[acp] methyl ester. 3-Hydroxypimeloyl-[acp] methyl ester <=> Enoylpimeloyl-[acp] methyl ester + H2O (R10121, EC 4.2.1.59). Catalysed by 3-hydroxyacyl-[acyl-carrier-protein] dehydratase: Ocepr_2089.
9. Enoylpimeloyl-[acp] methyl ester <=> Pimeloyl-[acyl-carrier protein] methyl ester. Enoylpimeloyl-[acp] methyl ester + NADPH + H+ <=> Pimeloyl-[acyl-carrier protein] methyl ester + NADP+ (R10122, EC 1.3.1.10). Catalysed by enoyl-[acyl-carrier protein] reductase I: Ocepr_2031.
10. Pimeloyl-[acyl-carrier protein] methyl ester <=> Pimeloyl-[acyl-carrier protein]. Reaction R09725. No gene is listed for this step.

Reaction sequence 42 (genes listed for only part of it)
1. L-Glutamyl-tRNA(Glu) <=> (S)-4-Amino-5-oxopentanoate. Reaction R04109 (Ocepr_1588), as in step 2 of reaction sequence 37.
2. (S)-4-Amino-5-oxopentanoate <=> 5-Aminolevulinate. Reaction R02272 (Ocepr_0939), as in step 3 of reaction sequence 37.
3. 5-Aminolevulinate <=> Porphobilinogen. Reaction R00036 (Ocepr_1377), as in step 4 of reaction sequence 37.
4. Porphobilinogen <=> Hydroxymethylbilane. Reaction R00084 (Ocepr_1876), as in step 5 of reaction sequence 37.
5. Hydroxymethylbilane <=> Uroporphyrinogen III. Reaction R03165 (Ocepr_1589), as in step 6 of reaction sequence 37.
6. Uroporphyrinogen III <=> Coproporphyrinogen III. Reaction R03197 (Ocepr_1051), as in step 7 of reaction sequence 37.
7. Coproporphyrinogen III <=> Coproporphyrin III. Coproporphyrinogen III + 3 Oxygen <=> Coproporphyrin III + 3 Hydrogen peroxide (R04178, EC 1.3.3.15). Catalysed by protoporphyrinogen/coproporphyrinogen III oxidase: Ocepr_1049.
8. Coproporphyrin III <=> Fe-coproporphyrin III. Fe-coproporphyrin III + 2 H+ <=> Coproporphyrin III + Fe2+ (R11329, EC 4.99.1.9). Catalysed by protoporphyrin/coproporphyrin ferrochelatase: Ocepr_1050.
9. Fe-coproporphyrin III <=> Heme. Reaction R11522. No gene is listed for this step.

Reaction sequence 43 (genes listed for only part of it)
1. L-Aspartate <=> 4-Phospho-L-aspartate. Reaction R00480 (Ocepr_1316), as in step 1 of reaction sequence 10.
2. 4-Phospho-L-aspartate <=> L-Aspartate 4-semialdehyde. Reaction R02291 (Ocepr_1018), as in step 2 of reaction sequence 10.
3. L-Aspartate 4-semialdehyde <=> L-Homoserine. Reaction R01773 (Ocepr_1317), as in step 3 of reaction sequence 10. Alternatively: Reaction R01775 (Ocepr_1317), as in step 3 of reaction sequence 10.
4. L-Homoserine <=> O-Succinyl-L-homoserine. Succinyl-CoA + L-Homoserine <=> CoA + O-Succinyl-L-homoserine (R01777, EC 2.3.1.46). Catalysed by homoserine O-acetyltransferase/O-succinyltransferase: Ocepr_0821.
5. O-Succinyl-L-homoserine <=> L-Cystathionine. Reaction R03260. No gene is listed for this step.
6. From the product of step 3: L-Homoserine <=> O-Phospho-L-homoserine. Reaction R01771 (Ocepr_1493), as in step 4 of reaction sequence 10.
7. O-Phospho-L-homoserine <=> L-Cystathionine. Reaction R13363. No gene is listed for this step.
8. L-Cystathionine <=> L-Homocysteine. Reaction R01286. No gene is listed for this step.
9. L-Homocysteine <=> L-Methionine. 5-Methyltetrahydrofolate + L-Homocysteine <=> Tetrahydrofolate + L-Methionine (R00946, EC 2.1.1.13). Catalysed by 5-methyltetrahydrofolate--homocysteine methyltransferase: Ocepr_1445.

Reaction sequence 44 (genes listed for only part of it)
1. Phosphoenolpyruvate + D-Erythrose 4-phosphate <=> 2-Dehydro-3-deoxy-D-arabino-heptonate 7-phosphate. Phosphoenolpyruvate + D-Erythrose 4-phosphate + H2O <=> 2-Dehydro-3-deoxy-D-arabino-heptonate 7-phosphate + Orthophosphate (R01826, EC 2.5.1.54). Catalysed by 3-deoxy-7-phosphoheptulonate synthase: Ocepr_1189; 3-deoxy-7-phosphoheptulonate synthase / chorismate mutase: chorismate mutase (Ocepr_2204).
2. 2-Dehydro-3-deoxy-D-arabino-heptonate 7-phosphate <=> 3-Dehydroquinate. 2-Dehydro-3-deoxy-D-arabino-heptonate 7-phosphate <=> 3-Dehydroquinate + Orthophosphate (R03083, EC 4.2.3.4). Catalysed by 3-dehydroquinate synthase: Ocepr_1395.
3. 3-Dehydroquinate <=> 3-Dehydroshikimate. 3-Dehydroquinate <=> 3-Dehydroshikimate + H2O (R03084, EC 4.2.1.10). Catalysed by 3-dehydroquinate dehydratase II: Ocepr_1396.
4. 3-Dehydroshikimate <=> Shikimate. Reaction R02413. No gene is listed for this step.
5. Shikimate <=> Shikimate 3-phosphate. ATP + Shikimate <=> ADP + Shikimate 3-phosphate (R02412, EC 2.7.1.71). Catalysed by shikimate kinase: Ocepr_1394.
6. Shikimate 3-phosphate <=> 5-O-(1-Carboxyvinyl)-3-phosphoshikimate. Phosphoenolpyruvate + Shikimate 3-phosphate <=> Orthophosphate + 5-O-(1-Carboxyvinyl)-3-phosphoshikimate (R03460, EC 2.5.1.19). Catalysed by 3-phosphoshikimate 1-carboxyvinyltransferase: Ocepr_1763.
7. 5-O-(1-Carboxyvinyl)-3-phosphoshikimate <=> Chorismate. 5-O-(1-Carboxyvinyl)-3-phosphoshikimate <=> Chorismate + Orthophosphate (R01714, EC 4.2.3.5). Catalysed by chorismate synthase: Ocepr_1393.

Reaction sequence 45 (genes listed for only part of it)
1. Glycine <=> L-Serine. Reaction R00945 (Ocepr_1502), as in step 1 of reaction sequence 21.
2. L-Serine <=> Hydroxypyruvate. Reaction R00588. No gene is listed for this step.
3. Hydroxypyruvate <=> D-Glycerate. D-Glycerate + NAD+ <=> Hydroxypyruvate + NADH + H+ (R01388, EC 1.1.1.26). Catalysed by glyoxylate reductase: Ocepr_0858.
4. D-Glycerate <=> 2-Phospho-D-glycerate. D-Glycerate + ATP <=> 2-Phospho-D-glycerate + ADP (R08572, EC 2.7.1.165). Catalysed by glycerate 2-kinase: Ocepr_1765.
5. 2-Phospho-D-glycerate <=> Phosphoenolpyruvate. Reaction R00658 (Ocepr_0003), as in step 9 of reaction sequence 5.
6. Phosphoenolpyruvate <=> Oxaloacetate. Reaction R00345 (Ocepr_0828), as in step 3 of reaction sequence 33.
7. Oxaloacetate <=> (S)-Malate. Reaction R00342 (Ocepr_1164), as in step 10 of reaction sequence 2.
8. (S)-Malate <=> L-Malyl-CoA. Reaction R01256. No gene is listed for this step.
9. L-Malyl-CoA <=> Glyoxylate. Reaction R00473. No gene is listed for this step.
10. Glyoxylate <=> Glycine. Reaction R00588. No gene is listed for this step.

Reaction sequence 46
1. L-Glutamine <=> Carbamoyl phosphate. 2 ATP + L-Glutamine + HCO3- + H2O <=> 2 ADP + Orthophosphate + L-Glutamate + Carbamoyl phosphate (R00575, EC 6.3.5.5). Catalysed by carbamoyl-phosphate synthase large subunit: Ocepr_1330; carbamoyl-phosphate synthase small subunit: Ocepr_0773.
2. Carbamoyl phosphate <=> N-Carbamoyl-L-aspartate. Carbamoyl phosphate + L-Aspartate <=> Orthophosphate + N-Carbamoyl-L-aspartate (R01397, EC 2.1.3.2). Catalysed by aspartate carbamoyltransferase catalytic subunit: Ocepr_0967.
3. N-Carbamoyl-L-aspartate <=> (S)-Dihydroorotate. (S)-Dihydroorotate + H2O <=> N-Carbamoyl-L-aspartate (R01993, EC 3.5.2.3). Catalysed by dihydroorotase: Ocepr_0966.
4. (S)-Dihydroorotate <=> Orotate. (S)-Dihydroorotate + NAD+ <=> Orotate + H+ + NADH (R01869, EC 1.3.1.14). Catalysed by dihydroorotate dehydrogenase electron transfer subunit: Ocepr_0965; dihydroorotate dehydrogenase (NAD+) catalytic subunit: Ocepr_0964.
5. Orotate + 5-Phospho-alpha-D-ribose 1-diphosphate <=> Orotidine 5'-phosphate. Orotidine 5'-phosphate + Diphosphate <=> Orotate + 5-Phospho-alpha-D-ribose 1-diphosphate (R01870, EC 2.4.2.10). Catalysed by orotate phosphoribosyltransferase: Ocepr_1428.
6. Orotidine 5'-phosphate <=> UMP. Orotidine 5'-phosphate <=> UMP + CO2 (R00965, EC 4.1.1.23). Catalysed by orotidine-5'-phosphate decarboxylase: Ocepr_1429.

Reaction sequence 47 (genes listed for only part of it)
1. L-Aspartate <=> 4-Phospho-L-aspartate. Reaction R00480 (Ocepr_1316), as in step 1 of reaction sequence 10.
2. 4-Phospho-L-aspartate <=> L-Aspartate 4-semialdehyde. Reaction R02291 (Ocepr_1018), as in step 2 of reaction sequence 10.
3. L-Aspartate 4-semialdehyde <=> (2S,4S)-4-Hydroxy-2,3,4,5-tetrahydrodipicolinate. Reaction R10147. No gene is listed for this step.
4. (2S,4S)-4-Hydroxy-2,3,4,5-tetrahydrodipicolinate <=> 2,3,4,5-Tetrahydrodipicolinate. 2,3,4,5-Tetrahydrodipicolinate + NAD+ + H2O <=> (2S,4S)-4-Hydroxy-2,3,4,5-tetrahydrodipicolinate + NADH + H+ (R04198, EC 1.17.1.8). Catalysed by 4-hydroxy-tetrahydrodipicolinate reductase: Ocepr_2342. Alternatively: 2,3,4,5-Tetrahydrodipicolinate + NADP+ + H2O <=> (2S,4S)-4-Hydroxy-2,3,4,5-tetrahydrodipicolinate + NADPH + H+ (R04199, EC 1.17.1.8). Catalysed by 4-hydroxy-tetrahydrodipicolinate reductase: Ocepr_2342.
5. 2,3,4,5-Tetrahydrodipicolinate <=> N-Succinyl-2-L-amino-6-oxoheptanedioate. Reaction R04365. No gene is listed for this step.
6. N-Succinyl-2-L-amino-6-oxoheptanedioate <=> N-Succinyl-LL-2,6-diaminoheptanedioate. Reaction R04475. No gene is listed for this step.
7. N-Succinyl-LL-2,6-diaminoheptanedioate <=> LL-2,6-Diaminoheptanedioate. N-Succinyl-LL-2,6-diaminoheptanedioate + H2O <=> Succinate + LL-2,6-Diaminoheptanedioate (R02734, EC 3.5.1.18). Catalysed by succinyl-diaminopimelate desuccinylase: Ocepr_0515.
8. LL-2,6-Diaminoheptanedioate <=> meso-2,6-Diaminoheptanedioate. Reaction R02735. No gene is listed for this step.
9. meso-2,6-Diaminoheptanedioate <=> L-Lysine. meso-2,6-Diaminoheptanedioate <=> L-Lysine + CO2 (R00451, EC 4.1.1.20). Catalysed by diaminopimelate decarboxylase: Ocepr_2076.

Reaction sequence 48 (genes listed for only part of it)
1. Cob(II)yrinate a,c diamide <=> Adenosyl cobyrinate a,c diamide. 2 ATP + 2 Cob(II)yrinate a,c diamide + [Reduced NADPH---hemoprotein reductase] <=> 2 Triphosphate + 2 Adenosyl cobyrinate a,c diamide + [Oxidized NADPH---hemoprotein reductase] (R12184, EC 2.5.1.17). Catalysed by cob(I)alamin adenosyltransferase: Ocepr_1529; cob(I)alamin adenosyltransferase: Ocepr_0397.
2. Adenosyl cobyrinate a,c diamide <=> Adenosyl cobyrinate hexaamide. Adenosyl cobyrinate a,c diamide + 4 L-Glutamine + 4 ATP + 4 H2O <=> Adenosyl cobyrinate hexaamide + 4 L-Glutamate + 4 Orthophosphate + 4 ADP (R05225, EC 6.3.5.10). Catalysed by adenosylcobyric acid synthase: Ocepr_0404.
3. Adenosyl cobyrinate hexaamide <=> Adenosyl cobinamide. ATP + Adenosyl cobyrinate hexaamide + (R)-1-Aminopropan-2-ol <=> ADP + Orthophosphate + Adenosyl cobinamide (R07302, EC 6.3.1.10). Catalysed by adenosylcobinamide-phosphate synthase: Ocepr_0400.
4. Adenosyl cobinamide <=> Adenosyl cobinamide phosphate. Reaction R05221 or R06558. No gene is listed for this step.
Alternative to steps 3-4: Adenosyl cobyrinate hexaamide <=> Adenosyl cobinamide phosphate. Adenosyl cobyrinate hexaamide + D-1-Aminopropan-2-ol O-phosphate + ATP <=> Adenosyl cobinamide phosphate + ADP + Orthophosphate (R06529, EC 6.3.1.10). Catalysed by adenosylcobinamide-phosphate synthase: Ocepr_0400.
5. Adenosyl cobinamide phosphate <=> Adenosine-GDP-cobinamide. Reaction R05222. No gene is listed for this step.
6. New starting compound: Dimethylbenzimidazole <=> N1-(5-Phospho-alpha-D-ribosyl)-5,6-dimethylbenzimidazole. Nicotinate D-ribonucleotide + Dimethylbenzimidazole <=> Nicotinate + N1-(5-Phospho-alpha-D-ribosyl)-5,6-dimethylbenzimidazole + H+ (R04148, EC 2.4.2.21). Catalysed by nicotinate-nucleotide--dimethylbenzimidazole phosphoribosyltransferase: Ocepr_0416.
7. N1-(5-Phospho-alpha-D-ribosyl)-5,6-dimethylbenzimidazole <=> alpha-Ribazole. Reaction R04594. No gene is listed for this step.
8. Adenosine-GDP-cobinamide + alpha-Ribazole <=> Cobamide coenzyme. Cobamide coenzyme + GMP <=> Adenosine-GDP-cobinamide + alpha-Ribazole (R05223, EC 2.7.8.26). Catalysed by adenosylcobinamide-GDP ribazoletransferase: Ocepr_0417.

Reaction sequence 49 (genes listed for only part of it)
1. Nitrate <=> Nitrite. Nitrite + Acceptor + H2O <=> Nitrate + Reduced acceptor (R00798, EC 1.7.99.-). Catalysed by nitrate reductase / nitrite oxidoreductase, alpha subunit: Ocepr_1421; nitrate reductase / nitrite oxidoreductase, beta subunit: Ocepr_1422; nitrate reductase gamma subunit: Ocepr_1424; nitrate reductase (cytochrome): Ocepr_0582; nitrate reductase (cytochrome), electron transfer subunit: Ocepr_0585.
Alternative to step 1: Nitrate <=> Nitrite. 2 Ferrocytochrome + Nitrate <=> 2 Ferricytochrome + Nitrite + H2O (R03071, EC 1.9.6.1). Catalysed by nitrate reductase (cytochrome): Ocepr_0582.
2. Nitrite <=> Nitric oxide. Nitric oxide + H2O + Ferricytochrome c <=> Nitrite + Ferrocytochrome c + H+ (R00783, EC 1.7.2.1). Catalysed by nitrite reductase (NO-forming) / hydroxylamine reductase: Ocepr_2134. Alternatively: Nitric oxide + H2O + Oxidized azurin <=> Nitrite + Reduced azurin + H+ (R00785, EC 1.7.2.1). Catalysed by nitrite reductase (NO-forming) / hydroxylamine reductase: Ocepr_2134.
3. Nitric oxide <=> Nitrous oxide. 2 Nitric oxide + 2 Ferrocytochrome c + 2 H+ <=> Nitrous oxide + 2 Ferricytochrome c + H2O (R00294, EC 1.7.2.5). Catalysed by nitric oxide reductase subunit C: Ocepr_2138; nitric oxide reductase subunit B: Ocepr_2137.
4. Nitrous oxide <=> Nitrogen. Reaction R02804. No gene is listed for this step.

Reaction sequence 50 (genes listed for only part of it)
1. UDP <=> dUDP. Reaction R02018 (Ocepr_1486, Ocepr_2267), as in step 7 of reaction sequence 38.
2. dUDP <=> dUTP. Reaction R02331 (Ocepr_2116), as in step 8 of reaction sequence 38.
3. dUTP <=> dUMP. Reaction R02100. No gene is listed for this step.

This pathway is Metabolic pathways - Oceanithermus profundus.
KEGG pathway opr01100
